One subsystem of AGORA 1.03 Campylobacter rectus RM3267, a genome-scale metabolic model of Campylobacter rectus RM3267: 22 reactions and 13 genes.

1. dihydroxy-acid dehydratase (2,3-dihydroxy-3-methylbutanoate), EC 4.2.1.9
   (R)-2,3-Dihydroxy-3-methylbutanoate -> 3-methyl-2-oxobutanoate + H2O  (cytosol)
   Genes: 553218.4.peg.223

2. 3-methyl-2-oxobutanoate synthase
   3-Carboxy-3-hydroxy-4-methylpentanoate + CoA + H+ <-> 3-methyl-2-oxobutanoate + Acetyl-CoA + H2O  (cytosol)
   Genes: 553218.4.peg.2747

3. 2-oxoisovalerate dehydrogenase (acylating; 3-methyl-2-oxobutanoate), EC 1.2.1.25
   3-methyl-2-oxobutanoate + CoA + NAD+ -> CO2 + isobutyryl-CoA(4-) + NADH  (cytosol)

4. Valine Transaminase, EC 2.6.1.42, 2.6.1.6
   2-Oxoglutarate + L-valine <-> 3-methyl-2-oxobutanoate + L-glutamate(1-)  (cytosol)
   Genes: 553218.4.peg.2808

5. Isoleucine Transaminase, EC 2.6.1.42
   2-Oxoglutarate + L-isoleucine <-> 3-methyl-2-oxopentanoate + L-glutamate(1-)  (cytosol)
   Genes: 553218.4.peg.2808

6. 2-oxoisovalerate dehydrogenase (acylating; 3-methyl-2-oxopentanoate), EC 1.2.1, 1.2.1.25
   3-methyl-2-oxopentanoate + CoA + NAD+ -> 2-methylbutanoyl-CoA(4-) + CO2 + NADH  (cytosol)
   Genes: unknown gene

7. Leucine Transaminase, EC 2.6.1.42, 2.6.1.6, 2.6.1.67
   2-Oxoglutarate + L-leucine <-> 4-methyl-2-oxopentanoate + L-glutamate(1-)  (cytosol)
   Genes: 553218.4.peg.2808

8. 2-oxoisovalerate dehydrogenase (acylating; 4-methyl-2-oxopentaoate), EC 1.2.1, 1.2.1.25
   4-methyl-2-oxopentanoate + CoA + NAD+ <-> CO2 + Isovaleryl-CoA + NADH  (cytosol)
   Genes: unknown gene

9. 3-isopropylmalate dehydrogenase (EC 1.1.1.85)
   3-Carboxy-2-hydroxy-4-methylpentanoate + NAD+ <-> 3-Carboxy-4-methyl-2-oxopentanoate + H+ + NADH  (cytosol)
   Genes: 553218.4.peg.2502

10. 2-Oxo-4-methyl-3-carboxypentanoate decarboxylation, EC 1.1.1.85
   3-Carboxy-4-methyl-2-oxopentanoate + H+ -> 4-methyl-2-oxopentanoate + CO2  (cytosol)
   Genes: g.2258.peg.1020

11. 3-isopropylmalate dehydratase, EC 4.2.1.33
   3-Carboxy-2-hydroxy-4-methylpentanoate <-> 2-Isopropylmaleate + H2O  (cytosol)
   Genes: 553218.4.peg.1717 or 553218.4.peg.2503

12. 2-isopropylmalate hydratase, EC 4.2.1.33
   2-Isopropylmaleate + H2O <-> 3-Carboxy-3-hydroxy-4-methylpentanoate  (cytosol)
   Genes: g.2258.peg.1758 or g.2258.peg.91 or (g.2258.peg.91 and g.2258.peg.1758)

13. ketol-acid reductoisomerase (2,3-dihydroxy-3-methylbutanoate), EC 1.1.1.383, 1.1.1.86
   (R)-2,3-Dihydroxy-3-methylbutanoate + NADP+ <-> (S)-2-Acetolactate + H+ + NADPH  (cytosol)
   Genes: 553218.4.peg.1393

14. 2-Acetolactate pyruvate-lyase (carboxylating), EC 2.2.1.6
   (S)-2-Acetolactate + Thiamine diphosphate <-> Hydroxy ethyl Thiamin diphosphate + pyruvate  (cytosol)
   Genes: 553218.4.peg.3014 or 553218.4.peg.3015

15. (S)-2-Aceto-2-hydroxybutanoate pyruvate-lyase (carboxylating)
   2-Oxobutanoate + Hydroxy ethyl Thiamin diphosphate <-> (S)-2-Aceto-2-hydroxybutanoate + Thiamine diphosphate  (cytosol)
   Genes: 553218.4.peg.3014 or 553218.4.peg.3015

16. (S)-2-Aceto-2-hydroxybutanoate isomerase
   (S)-2-Aceto-2-hydroxybutanoate <-> (R)-3-Hydroxy-3-methyl-2-oxopentanoate  (cytosol)
   Genes: g.2258.peg.609 or g.2258.peg.609

17. (R)-2,3-Dihydroxy-3-methylpentanoate:NADP+ oxidoreductase
   (R)-2,3-Dihydroxy-3-methylpentanoate + NADP+ <-> (R)-3-Hydroxy-3-methyl-2-oxopentanoate + H+ + NADPH  (cytosol)
   Genes: g.2258.peg.609 or g.2258.peg.609

18. ketol-acid reductoisomerase (2-Acetolactate), EC 1.1.1.86
   (S)-2-Aceto-2-hydroxybutanoate + H+ + NADPH <-> (R)-2,3-Dihydroxy-3-methylpentanoate + NADP+  (cytosol)
   Genes: 553218.4.peg.1393

19. Dihydroxy-acid dehydratase (2,3-dihydroxy-3-methylpentanoate), EC 4.2.1.9
   (R)-2,3-Dihydroxy-3-methylpentanoate -> 3-methyl-2-oxopentanoate + H2O  (cytosol)
   Genes: 553218.4.peg.223

20. pyruvatethiamin diphosphate acetaldehydetransferase
   H+ + pyruvate + Thiamine diphosphate -> CO2 + Hydroxy ethyl Thiamin diphosphate  (cytosol)
   Genes: 553218.4.peg.3014 or 553218.4.peg.3015

21. (S)-2-Acetolactate isomerase
   (S)-2-Acetolactate <-> 2-Oxo-3-hydroxyisovalerate  (cytosol)
   Genes: g.2258.peg.609

22. ketol-acid reductoisomerase (2,3-dihydroxy-3-methylbutanoate)
   (R)-2,3-Dihydroxy-3-methylbutanoate + NADP+ <-> 2-Oxo-3-hydroxyisovalerate + H+ + NADPH  (cytosol)
   Genes: 553218.4.peg.1393

Genes: g.2258.peg.609, 553218.4.peg.2747, 553218.4.peg.3014, 553218.4.peg.3015, 553218.4.peg.223, 553218.4.peg.2808, 553218.4.peg.2502, 553218.4.peg.1717, 553218.4.peg.2503, g.2258.peg.1758, g.2258.peg.91, 553218.4.peg.1393, g.2258.peg.1020

Subsystem: Valine, leucine, and isoleucine metabolism